AGORA2 Streptococcus pneumoniae GA41565: Aminosugar metabolism
Organism: Streptococcus pneumoniae GA41565
15 reactions and 23 genes.

1. N-Acetylneuraminate lyase, EC 4.1.3.3
   N-acetylneuraminate -> N-acetyl-D-mannosamine + Pyruvate  (cytosol)
   Genes: CN07_RS09475 or CN07_RS11225

2. N-Acetyl-D-Mannosamine Kinase, EC 2.7.1.60
   N-acetyl-D-mannosamine + ATP -> N-acetyl-D-mannosamine 6-phosphate(2-) + ADP + H+  (cytosol)
   Genes: CN07_RS11220 or CN07_RS09450 or CN07_RS14135

3. N-acetylmannosamine 6-phosphate epimerase, EC 5.1.3.9
   N-acetyl-D-mannosamine 6-phosphate(2-) <-> N-acetyl-D-glucosamine 6-phosphate(2-)  (cytosol)
   Genes: CN07_RS11260 or CN07_RS09480

4. N-Acetylglucosamine-6-Phosphate Deacetylase, EC 3.5.1.25
   N-acetyl-D-glucosamine 6-phosphate(2-) + H2O -> Acetate + D-Glucosamine 6-phosphate  (cytosol)
   Genes: CN07_RS13585

5. Glucosamine-6-Phosphate Deaminase, EC 3.5.99.6
   D-Glucosamine 6-phosphate + H2O -> D-Fructose 6-phosphate + Ammonium  (cytosol)
   Genes: CN07_RS10020

6. Glutamine-Fructose-6-Phosphate Transaminase, EC 2.6.1.16
   D-Fructose 6-phosphate + L-glutamine -> D-Glucosamine 6-phosphate + L-glutamate  (cytosol)
   Genes: 760814.3.240.peg

7. UDP-N-acetyl-D-glucosamine 2-epimerase (Hydrolysis), EC 3.2.1.183, 5.1.3.14, 5.1.3.7
   H2O + UDP-N-acetyl-alpha-D-glucosamine(2-) <-> N-acetyl-D-mannosamine + H+ + UDP  (cytosol)
   Genes: CN07_RS05040 or CN07_RS05130

8. Hexosaminidase, EC 3.2.1.52
   N,N-diacetylchitobiose + H2O <-> 2 N-acetyl-D-glucosamine  (cytosol)
   Genes: CN07_RS03805

9. CMP Sialic Acid Synthase, EC 2.7.7.43
   N-acetylneuraminate + CTP -> CMP-N-acetyl-beta-neuraminate(2-) + Diphosphate  (cytosol)
   Genes: CN07_RS10185

10. UDP-N-Acetylglucosamine Diphosphorylase, EC 2.7.7.23
   N-Acetyl-D-glucosamine 1-phosphate + H+ + UTP -> Diphosphate + UDP-N-acetyl-alpha-D-glucosamine(2-)  (cytosol)
   Genes: 760814.3.940_5_4.peg

11. UDP-N-acetylglucosamine 2-epimerase, EC 5.1.3.14
   UDP-N-acetyl-alpha-D-glucosamine(2-) <-> UDP-N-acetyl-D-mannosamine  (cytosol)
   Genes: CN07_RS05130 or CN07_RS05040

12. beta-1,4-N-acetylmannosaminyltransferase, EC 2.4.1.187
   UDP-N-acetyl-D-mannosamine + Undecaprenyl diphospho N-acetyl-glucosamine <-> N-Acetyl-beta-D-mannosaminyl-1,4-N-acetyl-D- glucosaminyldiphosphoundecaprenol + H+ + UDP  (cytosol)
   Genes: CN07_RS05105 or CN07_RS05015

13. UDP-N-Acetylglucosamine 4-Epimerase, EC 5.1.3.7
   UDP-N-acetyl-alpha-D-glucosamine(2-) <-> UDP-N-acetyl-D-galactosamine(2-)  (cytosol)
   Genes: CN07_RS10945 or CN07_RS12480 or CN07_RS12305

14. UDP-N-acetylglucosamine 1-carboxyvinyltransferase (EC 2.5.1.7)
   Phosphoenolpyruvate + UDP-N-acetyl-alpha-D-glucosamine(2-) <-> phosphate + UDP-N-acetyl-3-O-(1-carboxyvinyl)-D-glucosamine  (cytosol)
   Genes: CN07_RS13115 or CN07_RS08400

15. UDPgalactopyranose mutase, EC 5.4.99.9
   UDP-D-galactose(2-) -> UDP-D-galacto-1,4-furanose  (cytosol)
   Genes: CN07_RS15005

Genes: CN07_RS09475, CN07_RS11225, CN07_RS13585, CN07_RS03805, CN07_RS11260, CN07_RS09480, CN07_RS11220, CN07_RS09450, CN07_RS14135, CN07_RS10185, CN07_RS10020, 760814.3.240.peg, CN07_RS05105, CN07_RS05015, CN07_RS05130, CN07_RS05040, CN07_RS10945, CN07_RS12480, CN07_RS12305, CN07_RS13115, CN07_RS08400, 760814.3.940_5_4.peg, CN07_RS15005